Beta oxidation of phytanic acid (peroxisomal) in an organism or community that the file does not name
Subsystem of modelColonErrors (franciscozorrilla/Chalmers-iGEM2018), a genome-scale metabolic model of an organism or community that the file does not name. It holds 19 reactions.

reaction | equation | compartment | EC | gene rule | PMID
HMR_3480 | AMP + phytanoyl-CoA + PPi <-> ATP + CoA + phytanic acid | cytosol | 6.2.1.24 | - | -
HMR_3482 | AMP + phytanoyl-CoA + PPi <-> ATP + CoA + phytanic acid | peroxisome | 6.2.1.24 | - | -
HMR_3484 | AKG + O2 + phytanoyl-CoA -> 2-hydroxyphytanoyl-CoA + CO2 + succinate | peroxisome | 1.14.11.18 | - | -
HMR_3486 | 2-hydroxyphytanoyl-CoA -> 2(S)-pristanal + formyl-CoA | peroxisome | 4.1.-.- | - | -
HMR_3488 | 2(S)-pristanal + H2O + NAD+ -> (2R,6S,10S)-pristanate + H+ + NADH | peroxisome | 1.14.11.18 | - | -
HMR_3489 | (2R,6S,10S)-pristanate + ATP + CoA <-> (2S)-pristanoyl-CoA + AMP + PPi | peroxisome | 6.2.1.3 | - | -
HMR_3498 | (2S)-pristanoyl-CoA + O2 -> H2O2 + trans-2,3-dehydropristanoyl-CoA | peroxisome | 1.3.3.6 | - | -
HMR_3501 | H2O + trans-2,3-dehydropristanoyl-CoA -> 3-hydroxypristanoyl-CoA | peroxisome | 4.2.1.17 | - | -
HMR_3503 | 3-hydroxypristanoyl-CoA + NAD+ -> 3-ketopristanoyl-CoA + H+ + NADH | peroxisome | 1.1.1.35, 1.1.1.211 | - | -
4, 8, 12-Trimethyltridecanoyl Coenzyme A:Propanoyl Coenzyme A C2-4, 8, 12-Trimethyltridecanoyltransferase | 3-ketopristanoyl-CoA + CoA -> 4,8,12-trimethyltridecanoyl-CoA + propanoyl-CoA | peroxisome | 2.3.1.154 | - | -
HMR_3506 | 4,8,12-trimethyltridecanoyl-CoA + O2 -> (4R,8R,12R)-trimethyl-(2E)-tridecenoyl-CoA + H2O2 | peroxisome | 1.3.3.6 | - | -
HMR_3508 | (4R,8R,12R)-trimethyl-(2E)-tridecenoyl-CoA + H2O -> 3(R)-hydroxy-(4R,8R,12R)-trimethyl-tridecanoyl-CoA | peroxisome | 4.2.1.17 | - | -
HMR_3509 | 3(R)-hydroxy-(4R,8R,12R)-trimethyl-tridecanoyl-CoA + NAD+ -> 3-oxo-(4R,8R,12R)-trimethyl-tridecanoyl-CoA + H+ + NADH | peroxisome | 1.1.1.35, 1.1.1.211 | - | -
HMR_3510 | 3-oxo-(4R,8R,12R)-trimethyl-tridecanoyl-CoA + CoA -> (2R,6R,10R)-trimethyl-hendecanoyl-CoA + acetyl-CoA | peroxisome | 2.3.1.16 | - | -
HMR_3511 | (2R,6R,10R)-trimethyl-hendecanoyl-CoA -> (2S,6R,10R)-trimethyl-hendecanoyl-CoA | peroxisome | 5.1.99.4 | - | -
HMR_3512 | (2S,6R,10R)-trimethyl-hendecanoyl-CoA + O2 -> (2S,6R,10R)-trimethyl-(2E)-hendecenoyl-CoA + H2O2 | peroxisome | 1.3.3.6 | - | -
HMR_3513 | (2S,6R,10R)-trimethyl-(2E)-hendecenoyl-CoA + H2O -> 3(R)-hydroxy-(2S,6R,10)-trimethyl-hendecanoyl-CoA | peroxisome | 4.2.1.17 | - | -
HMR_3514 | 3(R)-hydroxy-(2S,6R,10)-trimethyl-hendecanoyl-CoA + NAD+ -> 3-oxo-(2S,6R,10R)-trimethyl-hendecanoyl-CoA + H+ + NADH | peroxisome | 1.1.1.35, 1.1.1.211 | - | -
HMR_3515 | 3-oxo-(2S,6R,10R)-trimethyl-hendecanoyl-CoA + CoA -> 4(R),8-dimethyl-nonanoyl-CoA + propanoyl-CoA | peroxisome | 2.3.1.154 | - | -